Lactobacillus oeni DSM 19972 (Tjmoutinho/Lactobacillus): Galactose metabolism
Organism: Liquorilactobacillus oeni DSM 19972
8 reactions and 8 genes.
The model file names no subsystems; reactions are grouped by the subsystem or pathway that their identifiers have in BiGG, VMH, KEGG or MetaCyc, so a group may be only a fragment of its pathway.

- UTP + D-Tagatose 6-phosphate ⇌ UDP + H+ + D-Tagatose 1,6-biphosphate in the cytosol. UTP:D-Tagatose 6-phosphate 1-phosphotransferase (EC 2.7.1.11), encoded by 1423777_._3_._peg_._560.
- CTP + D-Tagatose 6-phosphate ⇌ H+ + CDP + D-Tagatose 1,6-biphosphate in the cytosol. CTP:D-Tagatose 6-phosphate 1-phosphotransferase (EC 2.7.1.11), encoded by 1423777_._3_._peg_._560.
- ATP + D-Tagatose 6-phosphate ⇌ ADP + H+ + D-Tagatose 1,6-biphosphate in the cytosol. ATP:D-tagatose-6-phosphate 1-phosphotransferase (EC 2.7.1.11, 2.7.1.144, 2.7.1.56), encoded by 1423777_._3_._peg_._529 or 1423777_._3_._peg_._1504 or 1423777_._3_._peg_._560.
- ITP + D-Tagatose 6-phosphate ⇌ H+ + IDP + D-Tagatose 1,6-biphosphate in the cytosol. ITP:D-Tagatose 6-phosphate 1-phosphotransferase (EC 2.7.1.11), encoded by 1423777_._3_._peg_._560.
- D-Tagatose 1,6-biphosphate ⇌ Glycerone-phosphate + Glyceraldehyde3-phosphate in the cytosol. D-tagatose 1,6-bisphosphate D-glyceraldehyde-3-phosphate-lyase (glycerone-phosphate-forming) (EC 4.1.2.40), encoded by 1423777_._3_._peg_._1127.
- UDP-glucose ⇌ UDP-galactose in the cytosol. UDPglucose 4-epimerase (EC 5.1.3.2), encoded by 1423777_._3_._peg_._1696 or 1423777_._3_._peg_._829.
- UDP-galactose ⇌ UDP-D-galacto-1,4-furanose in the cytosol. UDP-D-galactopyranose furanomutase (EC 5.4.99.9), encoded by 1423777_._3_._peg_._521.
- H2O + Sucrose → D-Glucose + D-Fructose in the cytosol. sucrose glucohydrolase (EC 3.2.1.10, 3.2.1.20, 3.2.1.48), encoded by 1423777_._3_._peg_._813.